GCA_013393365.1 (dienerlab/2026_strain_course): pinoresinol degradation
Organism: an organism or community that the file does not name
6 reactions and 1 gene.

reaction | equation | compartment | EC | gene rule | PMID
rxn02141_c0: 3-oxoadipate:NAD+ oxidoreductase | H+ + NADH + Maleylacetate => NAD + 3-Oxoadipate | cytosol | 1.3.1.32 | AP022321_1_1345 | -
rxn02142_c0: 3-oxoadipate:NADP+ oxidoreductase | H+ + NADPH + Maleylacetate => NADP + 3-Oxoadipate | cytosol | 1.3.1.32 | AP022321_1_1345 | -
rxn03969_c0: vanillin:NAD oxidoreductase | H2O + NAD + Vanillin => 2 H+ + NADH + Vanillate | cytosol | 1.2.1.67 | AP022321_1_1345 | -
rxn10902_c0: G6PDH1 | NAD + D-glucose-6-phosphate => H+ + NADH + 6-phospho-D-glucono-1-5-lactone | cytosol | 1.2.1.67 | - | -
rxn12681_c0: Vanillin: NAD oxidoreductase (34dhbald) | H2O + NAD + Protocatechualdehyde <=> H+ + NADH + Protocatechuate | cytosol | 1.2.1.67 | AP022321_1_1345 | -
rxn16086_c0: maleylacetate reductase | H+ + NADH + 5-Methylmaleylacetate => NAD + 2-Methyl-3-oxoadipate | cytosol | 1.3.1.32 | AP022321_1_1345 | -